Naphthalene degradation - Streptococcus pyogenes Manfredo (serotype M5)
KEGG pathway spf00626
Organism: Streptococcus pyogenes Manfredo (serotype M5) (Prokaryotes > Bacteria > Bacilli > Streptococcus)
Projected from a reference pathway through KEGG orthologs, so not all of it need apply to this organism.
Class: Metabolism > Xenobiotics biodegradation and metabolism

Reactions
- 1-Hydroxymethylnaphthalene => 1-Naphthaldehyde. 1-Hydroxymethylnaphthalene + NAD+ <=> 1-Naphthaldehyde + NADH + H+ (R06917, EC 1.1.1.1). Catalysed by acetaldehyde dehydrogenase / alcohol dehydrogenase: adhE (SpyM50039); alcohol dehydrogenase, propanol-preferring: adhP (SpyM50040).
- (2-Naphthyl)methanol => 2-Naphthaldehyde. (2-Naphthyl)methanol + NAD+ <=> 2-Naphthaldehyde + NADH + H+ (R06927, EC 1.1.1.1). Catalysed by acetaldehyde dehydrogenase / alcohol dehydrogenase: adhE; alcohol dehydrogenase, propanol-preferring: adhP.
